Ribosome - Geobacillus sp. GHH01
KEGG pathway ggh03010
Organism: Geobacillus sp. GHH01 (Prokaryotes > Bacteria > Bacilli > Geobacillus)
The steps and any description are KEGG's general ones. This genome's genes are matched to them by orthology.
Class: Genetic Information Processing > Translation

[Genes]
  rrsA (GHH_c00080): 16S ribosomal RNA [K01977]
  rrsB (GHH_c00260): 16S ribosomal RNA [K01977]
  rrsC (GHH_c00960): 16S ribosomal RNA [K01977]
  rrsD (GHH_c01710): 16S ribosomal RNA [K01977]
  rrsE (GHH_c02670): 16S ribosomal RNA [K01977]
  rrsF (GHH_c02930): 16S ribosomal RNA [K01977]
  rrsG (GHH_c05040): 16S ribosomal RNA [K01977]
  rrsH (GHH_c13720): 16S ribosomal RNA [K01977]
  rrsI (GHH_c22330): 16S ribosomal RNA [K01977]
  rrsJ (GHH_c29930): 16S ribosomal RNA [K01977]
  rrlA (GHH_c00110): 23S ribosomal RNA [K01980]
  rrlB (GHH_c00290): 23S ribosomal RNA [K01980]
  rrlC (GHH_c00970): 23S ribosomal RNA [K01980]
  rrlD (GHH_c01720): 23S ribosomal RNA [K01980]
  rrlE (GHH_c02690): 23S ribosomal RNA [K01980]
  rrlF (GHH_c02940): 23S ribosomal RNA [K01980]
  rrlG (GHH_c05060): 23S ribosomal RNA [K01980]
  rrlH (GHH_c13730): 23S ribosomal RNA [K01980]
  rrlI (GHH_c22310): 23S ribosomal RNA [K01980]
  rrlJ (GHH_c29920): 23S ribosomal RNA [K01980]
  rrfA (GHH_c00120): 5S ribosomal RNA [K01985]
  rrfB (GHH_c00300): 5S ribosomal RNA [K01985]
  rrfC (GHH_c00870): 5S ribosomal RNA [K01985]
  rrfD (GHH_c00980): 5S ribosomal RNA [K01985]
  rrfE (GHH_c01730): 5S ribosomal RNA [K01985]
  rrfF (GHH_c02700): 5S ribosomal RNA [K01985]
  rrfG (GHH_c02950): 5S ribosomal RNA [K01985]
  rrfH (GHH_c05070): 5S ribosomal RNA [K01985]
  rrfI (GHH_c13740): 5S ribosomal RNA [K01985]
  rrfJ (GHH_c18000): 5S ribosomal RNA [K01985]
  ypfD (GHH_c23140): 30S ribosomal protein [K02945]
  rpsB (GHH_c11740): 30S ribosomal protein S2 [K02967]
  rpsC (GHH_c01350): 30S ribosomal protein S3 [K02982]
  rpsD (GHH_c28780): 30S ribosomal protein S4 [K02986]
  rpsE (GHH_c01460): 30S ribosomal protein S5 [K02988]
  rpsF (GHH_c35720): 30S ribosomal protein S6 [K02990]
  rpsG (GHH_c01250): 30S ribosomal protein S7 [K02992]
  rpsH (GHH_c01430): 30S ribosomal protein S8 [K02994]
  rpsI (GHH_c01640): 30S ribosomal protein S9 [K02996]
  rpsJ (GHH_c01280): 30S ribosomal protein S10 [K02946]
  rpsK (GHH_c01550): 30S ribosomal protein S11 [K02948]
  rpsL (GHH_c01240): 30S ribosomal protein S12 [K02950]
  rpsM (GHH_c01540): 30S ribosomal protein S13 [K02952]
  GHH_c01420: 30S ribosomal protein [K02954]
  rpsO (GHH_c11930): 30S ribosomal protein S15 [K02956]
  rpsP (GHH_c11220): 30S ribosomal protein S16 [K02959]
  rpsQ (GHH_c01380): 30S ribosomal protein S17 [K02961]
  rpsR (GHH_c35700): 30S ribosomal protein S18 [K02963]
  rpsS (GHH_c01330): 30S ribosomal protein S19 [K02965]
  rpsT (GHH_c25870): 30S ribosomal protein S20 [K02968]
  rpsU (GHH_c25720): 30S ribosomal protein S21 [K02970]
  rplA (GHH_c01170): 50S ribosomal protein L1 [K02863]
  rplB (GHH_c01320): 50S ribosomal protein L2 [K02886]
  rplC (GHH_c01290): 50S ribosomal protein L3 [K02906]
  rplD (GHH_c01300): 50S ribosomal protein L4 [K02926]
  rplE (GHH_c01410): 50S ribosomal protein L5 [K02931]
  rplF (GHH_c01440): 50S ribosomal protein L6 [K02933]
  ybxF (GHH_c01230): putative L7Ae-like ribosomal protein [K07590]
  rplI (GHH_c35670): 50S ribosomal protein L9 [K02939]
  rplJ (GHH_c01180): 50S ribosomal protein L10 [K02864]
  rplK (GHH_c01160): 50S ribosomal protein L11 [K02867]
  rplL (GHH_c01190): 50S ribosomal protein L7/L12 [K02935]
  rplM (GHH_c01630): 50S ribosomal protein L13 [K02871]
  rplN (GHH_c01390): 50S ribosomal protein L14 [K02874]
  rplO (GHH_c01480): 50S ribosomal protein L15 [K02876]
  rplP (GHH_c01360): 50S ribosomal protein L16 [K02878]
  rplQ (GHH_c01570): 50S ribosomal protein L17 [K02879]
  rplR (GHH_c01450): 50S ribosomal protein L18 [K02881]
  rplS (GHH_c11270): 50S ribosomal protein L19 [K02884]
  rplT (GHH_c27980): 50S ribosomal protein L20 [K02887]
  rplU (GHH_c26840): 50S ribosomal protein L21 [K02888]
  rplV (GHH_c01340): 50S ribosomal protein L22 [K02890]
  rplW (GHH_c01310): 50S ribosomal protein L23 [K02892]
  rplX (GHH_c01400): 50S ribosomal protein L24 [K02895]
  rplY (GHH_c00540): 50S ribosomal protein L25 [K02897]
  rpmA (GHH_c26820): 50S ribosomal protein L27 [K02899]
  rpmB (GHH_c11060): 50S ribosomal protein L28 [K02902]
  rpmC (GHH_c01370): 50S ribosomal protein L29 [K02904]
  rpmD (GHH_c01470): 50S ribosomal protein L30 [K02907]
  rpmE (GHH_c34770): 50S ribosomal protein L31 [K02909]
  rpmf (GHH_c10420): ribosomal protein L32 [K02911]
  rpmG (GHH_c25280): 50S ribosomal protein L33 2 [K02913]
  rpmI (GHH_c27990): 50S ribosomal protein L35 [K02916]
  rpmJ (GHH_c01530): ribosomal protein L36 [K02919]
